Pentose and glucuronate interconversions in Staphylococcus epidermidis 12142587
Subsystem of AGORA2 Staphylococcus epidermidis 12142587, a genome-scale metabolic model of Staphylococcus epidermidis 12142587, version 2.01. It holds 10 reactions and 15 genes.

reaction | equation | compartment | EC | gene rule | PMID
ABNTHL: D-Arabinonate hydro-lyase | D-Arabinonate ⇌ 2-Dehydro-3-deoxy-D-xylonate + Water | cytosol | - | WP_017464805.1 | -
ABTOXy: L-arabinitol:NADP oxidoreductase | L-arabinitol + Nicotinamide adenine dinucleotide phosphate ⇌ L-arabinose + proton + Nicotinamide adenine dinucleotide phosphate - reduced | cytosol | 1.1.1.21 | C775_RS0103785 or C775_RS0104605 | -
ARAI: L-arabinose isomerase | L-arabinose ⇌ L-Ribulose | cytosol | 5.3.1.4 | WP_002474638.1 or C775_RS0107330 or WP_002493780.1 | -
DDGLK: 2-dehydro-3-deoxygluconokinase | 2-Dehydro-3-deoxy-D-gluconate + ATP → 2-Dehydro-3-deoxy-D-gluconate 6-phosphate + ADP + proton | cytosol | 2.7.1.178, 2.7.1.45 | C775_RS0106370 | -
DRIBI: D ribose aldose ketose isomerase | D-ribose ⇌ D-ribulose | cytosol | - | WP_017464239.1 or C775_RS0100810 | -
GDPGALP: GDP-L-galactose phosphorylase | hydrogenphosphate + GDP-L-galactose ⇌ D-galactopyranose 1-phosphate + GDP + proton | cytosol | - | WP_002476774.1 | -
GLACOR: L-Galactono-1,4-lactone:oxygen 3-oxidoreductase | L-Galactono-1,4-lactone + O2 ⇌ L-ascorbate + Hydrogen peroxide + proton | cytosol | - | WP_017464589.1 | -
GLRNTPT: ATP:D-galacturonate 1-phosphotransferase | ATP + D-Galacturonate ⇌ ADP + D-Galacturonate 1-phosphate | cytosol | - | WP_002446596.1 | -
RB5PE: L-ribulose-5-phosphate 3-epimerase | L-Ribulose 5-phosphate ⇌ L-Xylulose 5-phosphate | cytosol | 5.1.3.22, 5.-.-.- | 1235440.3.335_38.peg | -
XYLI1: xylose isomerase | aldehydo-D-xylose ⇌ D-xylulose | cytosol | 5.3.1.5 | WP_017464390.1 or C775_RS0102540 | -